One subsystem of Model Exported from COBRA Toolbox (emilpaulitz/PCM), a genome-scale metabolic model of an organism or community that the file does not name: 4 reactions and 1 gene.

- Glycine + H+, proton + [Protein]-L-cysteine + NAD+ + 1.22095 prot_Q38814 => 3 H2O, water + Nicotinamide + ADP-5-ethyl-4-methylthiazole-2-carboxylate + [Protein]-dehydroalanine in the chloroplast. NAD+:glycine ADP-D-ribosyltransferase (dehydroalanine-producing) (EC 2.4.2.60), encoded by At5g54770.
- H2O, water + ADP-5-ethyl-4-methylthiazole-2-carboxylate + 1.21148 prot_Q38814 => Adenosine 5-monophosphate + 2 H+, proton + 2-(2-Carboxy-4-methylthiazol-5-yl)ethyl phosphate in the chloroplast. R10711, encoded by At5g54770.
- Adenosine 5-monophosphate + 2 H+, proton + 2-(2-Carboxy-4-methylthiazol-5-yl)ethyl phosphate + 0.730471 prot_Q38814 => H2O, water + ADP-5-ethyl-4-methylthiazole-2-carboxylate in the chloroplast. (reversible), encoded by At5g54770.
- H+, proton + [Protein]-dehydroalanine + Hydrosulfide + 0.447799 prot_standard => [Protein]-L-cysteine in the chloroplast. unknown reaction; added to make thiamine phostphate biosynthesis possible, no gene assigned.

Subsystem: MetaCyc:thiazole component of thiamine diphosphate biosynthesis III